One subsystem of SGB_006 (petemeng/metagenomics-best-practices), a genome-scale metabolic model of an organism or community that the file does not name: 3 reactions and 1 gene.

reaction | equation | compartment | EC | gene rule | PMID
N-Acetyl-D-glucosamine-6-phosphate amidohydrolase | H2O + N-Acetyl-D-glucosamine 6-phosphate => Acetate + D-Glucosamine phosphate | cytosol | 3.5.1.25 | SGB_006__k141_23748_2 | -
N-Acetyl-D-galactosamine 6-phosphate amidohydrolase | H2O + N-Acetyl-D-galactosamine 6-phosphate <=> Acetate + D-Galactosamine 6-phosphate | cytosol | 3.5.1.25 | SGB_006__k141_23748_2 | -
rxn11877 | H2O + D-Galactosamine 6-phosphate => H+ + NH3 + D-Tagatose 6-phosphate | cytosol | 5.3.1.- | SGB_006__k141_23748_2 | -

Subsystem: N-acetyl-D-galactosamine degradation